Amino sugar and nucleotide sugar metabolism in Clostridium sp. CAG:389
Subsystem of 1262801.0 (lanl/friendlyNets), a genome-scale metabolic model of Clostridium sp. CAG:389. It holds 7 reactions and 8 genes.
The model file names no subsystems; reactions are grouped by the subsystem or pathway that their identifiers have in BiGG, VMH, KEGG or MetaCyc, so a group may be only a fragment of its pathway.

1. UDP-N-acetylmuramate:NADP+ oxidoreductase (rxn02285_c0), EC 1.1.1.158, 1.3.1.98
   NADP + UDP-MurNAc <-> UDP-N-acetylglucosamine enolpyruvate + NADPH + H+  (cytosol)
   Genes: CDE90688.1

2. Acetyl-CoA:D-glucosamine-1-phosphate N-acetyltransferase (rxn03638_c0), EC 2.3.1.157
   D-Glucosamine1-phosphate + Acetyl-CoA -> N-Acetyl-D-glucosamine1-phosphate + CoA + H+  (cytosol)
   Genes: CDE90317.1

3. UTP:N-acetyl-alpha-D-glucosamine-1-phosphate uridylyltransferase (rxn00293_c0), EC 2.7.7.23
   UTP + N-Acetyl-D-glucosamine1-phosphate -> PPi + UDP-N-acetylglucosamine  (cytosol)
   Genes: CDE90937.1 or CDE90959.1 or CDE90633.1 or CDE90317.1

4. Phosphoenolpyruvate:UDP-N-acetyl-D-glucosamine 1-carboxyvinyl-transferase (rxn00461_c0), EC 2.5.1.7
   UDP-N-acetylglucosamine + Phosphoenolpyruvate -> Phosphate + UDP-N-acetylglucosamine enolpyruvate  (cytosol)
   Genes: CDE90956.1 or CDE91164.1

5. UDP-N-acetyl-D-glucosamine 4-epimerase (rxn00295_c0), EC 5.1.3.2, 5.1.3.7
   UDP-N-acetylglucosamine -> UDP-N-acetyl-D-galactosamine  (cytosol)

6. UDP-N-acetyl-D-glucosamine 2-epimerase (rxn00297_c0), EC 5.1.3.14
   UDP-N-acetylglucosamine -> UDP-N-acetyl-D-mannosamine  (cytosol)

7. D-Glucosamine 1-phosphate 1,6-phosphomutase (rxn01485_c0), EC 5.4.2.10
   D-Glucosamine1-phosphate <-> D-Glucosamine phosphate  (cytosol)
   Genes: CDE90543.1